SRR9206471.asm1 (Gibbons-Lab/2021_microbiome_course_data): Valine, leucine, and isoleucine metabolism
Organism: an organism or community that the file does not name
21 reactions and 21 genes.
The model file names no subsystems; reactions are grouped by the subsystem or pathway that their identifiers have in BiGG, VMH, KEGG or MetaCyc, so a group may be only a fragment of its pathway.

1. L 3 aminoisobutyrate transaminase
   L-Alanine + (S)-Methylmalonate semialdehyde ⇌ L-3-Amino-isobutanoate + Pyruvate  (cytosol)
   Genes: k141_51_40

2. 2-aceto-2-hydroxybutanoate synthase, EC 2.2.1.6
   2-Oxobutanoate + H+ + Pyruvate → (S)-2-Aceto-2-hydroxybutanoate + CO2  (cytosol)
   Genes: k141_158_32 or k141_27_128 or k141_41_10 or (k141_153_21 and k141_158_32) or (k141_153_21 and k141_27_128)
   Rhea 27654, 27655; KEGG R08648; MetaNetX MNXR95260

3. Ketol-acid reductoisomerase (2-Acetolactate), EC 1.1.1.86
   (S)-2-Aceto-2-hydroxybutanoate + H+ + NADPH ⇌ (R)-2,3-Dihydroxy-3-methylpentanoate + NADP+  (cytosol)
   Genes: k141_27_125
   Rhea 13493, 13494; MetaNetX MNXR100902

4. Dihydroxy-acid dehydratase (2,3-dihydroxy-3-methylpentanoate), EC 4.2.1.9
   (R)-2,3-Dihydroxy-3-methylpentanoate → (S)-3-Methyl-2-oxopentanoate + H2O  (cytosol)
   Genes: k141_27_129
   Rhea 27694, 27695; KEGG R05070; MetaNetX MNXR97359

5. Isoleucine transaminase, EC 2.6.1.42
   2-Oxoglutarate + L-Isoleucine ⇌ (S)-3-Methyl-2-oxopentanoate + L-Glutamate  (cytosol)
   Genes: k141_13_19
   Rhea 24801, 24802; KEGG R02199; MetaNetX MNXR96228

6. Leucine transaminase, EC 2.6.1.42, 2.6.1.6, 2.6.1.67
   2-Oxoglutarate + L-Leucine ⇌ 4-Methyl-2-oxopentanoate + L-Glutamate  (cytosol)
   Genes: k141_13_19
   Rhea 18321, 18322; KEGG R01090; MetaNetX MNXR96229

7. Valine transaminase, EC 2.6.1.42, 2.6.1.6
   2-Oxoglutarate + L-Valine ⇌ 3-Methyl-2-oxobutanoate + L-Glutamate  (cytosol)
   Genes: k141_13_19 or k141_23_8
   Rhea 24813, 24814; KEGG R01214; MetaNetX MNXR96230

8. 2-isopropylmalate synthase, EC 2.3.3.13
   3-Methyl-2-oxobutanoate + Acetyl-CoA + H2O → 3-Carboxy-3-hydroxy-4-methylpentanoate + CoA + H+  (cytosol)
   Genes: k141_128_12 or k141_128_15
   Rhea 21524, 21525; KEGG R01213; MetaNetX MNXR100879

9. 2-isopropylmalate hydratase, EC 4.2.1.33
   2-Isopropylmaleate + H2O ⇌ 3-Carboxy-3-hydroxy-4-methylpentanoate  (cytosol)
   Genes: k141_128_13 or k141_128_14 or (k141_128_13 and k141_128_14)
   Rhea 16293, 16294; KEGG R03968; MetaNetX MNXR100826

10. Valine-pyruvate aminotransferase, EC 2.6.1.66
   3-Methyl-2-oxobutanoate + L-Alanine ⇌ Pyruvate + L-Valine  (cytosol)
   Genes: k141_32_30
   Rhea 22912, 22913; KEGG R01215; MetaNetX MNXR105217

11. Acetolactate synthase, EC 2.2.1.6
   H+ + 2 Pyruvate → (S)-2-Acetolactate + CO2  (cytosol)
   Genes: k141_158_32 or k141_27_128 or k141_41_10 or (k141_153_21 and k141_158_32) or (k141_153_21 and k141_27_128)
   Rhea 25249, 25250; KEGG R00226; MetaNetX MNXR95271

12. Ketol-acid reductoisomerase (2,3-dihydroxy-3-methylbutanoate), EC 1.1.1.383, 1.1.1.86
   (R)-2,3-Dihydroxy-3-methylbutanoate + NADP+ ⇌ (S)-2-Acetolactate + H+ + NADPH  (cytosol)
   Genes: k141_27_125
   Rhea 22068, 22069; KEGG R04439; MetaNetX MNXR97523

13. Dihydroxy-acid dehydratase (2,3-dihydroxy-3-methylbutanoate), EC 4.2.1.9
   (R)-2,3-Dihydroxy-3-methylbutanoate → 3-Methyl-2-oxobutanoate + H2O  (cytosol)
   Genes: k141_27_129
   Rhea 24809, 24810; KEGG R04441; MetaNetX MNXR97358

14. IBHH
   2 methylbutyraldehyde + NADH ⇌ H+ + Isobutanol + NAD+  (cytosol)
   Genes: k141_15_3

15. 3-isopropylmalate dehydrogenase, EC 1.1.1.85
   3-Carboxy-2-hydroxy-4-methylpentanoate + NAD+ → 3-Carboxy-4-methyl-2-oxopentanoate + H+ + NADH  (cytosol)
   Genes: k141_128_16 or k141_27_122
   Rhea 10892, 10893; KEGG R04426; MetaNetX MNXR100878

16. 2-Oxo-4-methyl-3-carboxypentanoate decarboxylation, EC 1.1.1.85
   3-Carboxy-4-methyl-2-oxopentanoate + H+ → 4-Methyl-2-oxopentanoate + CO2  (cytosol)
   Genes: k141_128_16 or k141_27_122 (can also be spontaneous)
   Rhea 25078, 25079; KEGG R01652; MetaNetX MNXR102180

17. 3-isopropylmalate dehydratase, EC 4.2.1.33
   3-Carboxy-2-hydroxy-4-methylpentanoate ⇌ 2-Isopropylmaleate + H2O  (cytosol)
   Genes: k141_128_13 or k141_128_14 or (k141_128_13 and k141_128_14)
   Rhea 10676, 10677; KEGG R04001; MetaNetX MNXR100827

18. Isovaleryl CoA synthetase
   3-Methylbutanoic acid + ATP + CoA → AMP + Isovaleryl-CoA + Diphosphate  (cytosol)
   Genes: k141_77_3

19. MB2CFO
   FAD + 2-methylbutanoyl-CoA → Trans-2-Methylbut-2-enoyl-CoA + FADH2 + 4 H+  (cytosol)
   Genes: k141_158_21

20. L-threonine deaminase, EC 4.3.1.19
   L-Threonine → 2-Oxobutanoate + Ammonium  (cytosol)
   Genes: k141_136_94 or k141_153_58 or k141_27_128
   Rhea 22108, 22109; KEGG R00996; MetaNetX MNXR104714

21. Isoleucine biosynthesi step i
   2-Oxobutanoate + Hydroxy ethyl Thiamin diphosphate → (S)-2-Aceto-2-hydroxybutanoate + Thiamine diphosphate  (cytosol)
   Genes: k141_27_128
   MetaNetX MNXR105294

Genes: k141_51_40, k141_158_32, k141_27_128, k141_41_10, k141_153_21, k141_27_129, k141_15_3, k141_13_19, k141_128_16, k141_27_122, k141_128_13, k141_128_14, k141_128_12, k141_128_15, k141_77_3, k141_27_125, k141_158_21, k141_136_94, k141_153_58, k141_23_8, k141_32_30